Pentose phosphate pathway in Staphylococcus aureus M1373
Subsystem of AGORA2 Staphylococcus aureus M1373, a genome-scale metabolic model of Staphylococcus aureus M1373, version 2.01. It holds 20 reactions and 19 genes.

- ATP + 2-deoxy-D-ribose → 2-deoxy-D-ribose 5-phosphate(2-) + ADP + H+ in the cytosol. Deoxyribokinase (EC 2.7.1.15), encoded by U91_RS07810. Rhea 30874; KEGG R02750; MetaNetX MNXR97781.
- 2-deoxy-D-ribose 5-phosphate(2-) ⇌ Acetaldehyde + Glyceraldehyde 3-phosphate in the cytosol. 2-Deoxy-D-ribose-5-phosphate acetaldehyde-lyase (EC 4.1.2.4), encoded by U91_RS17330 or U91_RS07170. MetaNetX MNXR50871.
- Glyceraldehyde 3-phosphate + Sedoheptulose 7-phosphate ⇌ D-Erythrose 4-phosphate + D-Fructose 6-phosphate in the cytosol. Transaldolase (EC 2.2.1.2), encoded by 1158491.3.2253_41.peg. KEGG R01827; MetaNetX MNXR104715.
- Sedoheptulose 1,7-bisphosphate ⇌ Dihydroxyacetone phosphate + D-Erythrose 4-phosphate in the cytosol. Sedoheptulose 1,7-bisphosphate D-glyceraldehyde-3-phosphate-lyase (EC 4.1.2.13), encoded by U91_RS17270 or U91_RS06035. MetaNetX MNXR2186.
- D-Erythrose 4-phosphate + D-xylulose 5-phosphate(2-) ⇌ D-Fructose 6-phosphate + Glyceraldehyde 3-phosphate in the cytosol. Transketolase (EC 2.2.1.1), encoded by 1158491.3.1774_42.peg. KEGG R01830; MetaNetX MNXR104869.
- alpha-D-Ribose 5-phosphate + D-xylulose 5-phosphate(2-) ⇌ Glyceraldehyde 3-phosphate + Sedoheptulose 7-phosphate in the cytosol. Transketolase (EC 2.2.1.1), encoded by 1158491.3.1774_42.peg. MetaNetX MNXR104868.
- ATP + Sedoheptulose 7-phosphate → ADP + H+ + Sedoheptulose 1,7-bisphosphate in the cytosol. ATPSedoheptulose 7-phosphate 1-phosphotransferase (EC 2.7.1.11), encoded by U91_RS14915. MetaNetX MNXR4174.
- 2-Deoxy-D-ribose 1-phosphate ⇌ 2-deoxy-D-ribose 5-phosphate(2-) in the cytosol. 2-Deoxy-D-Ribose 1-Phosphate 1, 5-Phosphomutase Ec:5.4.2.7, encoded by U91_RS07175. MetaNetX MNXR4396.
- D-Glucose 6-phosphate + NADP+ → 6-phospho-D-glucono-1,5-lactone + H+ + NADPH in the cytosol. glucose 6-phosphate dehydrogenase, encoded by U91_RS14015.
- 6-phospho-D-glucono-1,5-lactone + H2O → 6-Phospho-D-gluconate + H+ in the cytosol. 6-Phosphogluconolactonase (EC 3.1.1.31), encoded by 1158491.3.2434_32.peg. Rhea 12559; KEGG R02035; MetaNetX MNXR102539.
- 6-Phospho-D-gluconate + NADP+ → CO2 + NADPH + D-ribulose 5-phosphate(2-) in the cytosol. Phosphogluconate Dehydrogenase (EC 1.1.1.351, 1.1.1.44), encoded by 1158491.3.1996_18.peg. Rhea 10119; KEGG R01528; MetaNetX MNXR100389.
- D-ribulose 5-phosphate(2-) ⇌ D-xylulose 5-phosphate(2-) in the cytosol. Ribulose 5-Phosphate 3-Epimerase (EC 5.1.3.1), encoded by U91_RS12360. KEGG R01529; MetaNetX MNXR104083.
- alpha-D-Ribose 5-phosphate ⇌ D-ribulose 5-phosphate(2-) in the cytosol. Ribose-5-Phosphate Isomerase (EC 5.3.1.6), encoded by U91_RS04695. MetaNetX MNXR104084.
- ATP + D-gluconate → 6-Phospho-D-gluconate + ADP + H+ in the cytosol. gluconokinase (EC 2.7.1.12), encoded by U91_RS05530. Rhea 19436; KEGG R01737; MetaNetX MNXR100390.
- alpha-D-Ribose 1-phosphate ⇌ alpha-D-Ribose 5-phosphate in the cytosol. Phosphopentomutase (EC 5.4.2.-, 5.4.2.2, 5.4.2.7), encoded by U91_RS07175. MetaNetX MNXR103115.
- ATP + alpha-D-Ribose 5-phosphate ⇌ AMP + H+ + 5-Phospho-alpha-D-ribose 1-diphosphate in the cytosol. Phosphoribosylpyrophosphate Synthetase (EC 2.7.6.1), encoded by U91_RS08850. MetaNetX MNXR103215.
- ATP + D-ribose → ADP + H+ + alpha-D-Ribose 5-phosphate in the cytosol. Ribokinase (EC 2.7.1.15), encoded by U91_RS07810. MetaNetX MNXR103431.
- ATP + D-ribulose → ADP + H+ + D-ribulose 5-phosphate(2-) in the cytosol. D-Ribulokinase (EC 2.7.1.47), encoded by U91_RS09185.
- ATP + L-Ribulose → ADP + H+ + L-Ribulose 5-phosphate in the cytosol. L-ribulokinase (L-ribulose) (EC 2.7.1.16), encoded by U91_RS09185. MetaNetX MNXR5448.
- NAD+ + xylitol ⇌ H+ + NADH + D-xylulose in the cytosol. Xylitol Dehydrogenase (D-Xyulose-Forming) (EC 1.1.1.9), encoded by U91_RS07730 or U91_RS07750. MetaNetX MNXR84426.